A KEGG organism pathway
Organism: Chlorobium phaeobacteroides DSM 266 (Prokaryotes > Bacteria > Chlorobiota > Chlorobium)
Projected from a reference pathway through KEGG orthologs, so not all of it need apply to this organism.

## Reactions
- Malonyl-CoA + Acyl-carrier protein => Malonyl-[acyl-carrier protein]. Malonyl-CoA + Acyl-carrier protein <=> CoA + Malonyl-[acyl-carrier protein] (R01626, EC 2.3.1.39). Catalysed by [acyl-carrier-protein] S-malonyltransferase: Cpha266_2491.
- Apo-[acyl-carrier protein] => Acyl-carrier protein. CoA + Apo-[acyl-carrier protein] <=> Adenosine 3',5'-bisphosphate + Acyl-carrier protein (R01625, EC 2.7.8.7). Catalysed by holo-[acyl-carrier protein] synthase: Cpha266_1107.

## Other genes on the map
- Cpha266_1104: hypothetical protein [K02078]
- Cpha266_2493: acyl carrier protein [K02078]

The pathway described above: Mycolic acid biosynthesis - Chlorobium phaeobacteroides DSM 266
KEGG pathway cph00074
Class: Metabolism > Lipid metabolism
